One subsystem of SRR9274765.asm1 (Gibbons-Lab/2021_microbiome_course_data), a genome-scale metabolic model of an organism or community that the file does not name: 23 reactions and 25 genes.
The model file names no subsystems; reactions are grouped by the subsystem or pathway that their identifiers have in BiGG, VMH, KEGG or MetaCyc, so a group may be only a fragment of its pathway.

reaction | equation | compartment | EC | gene rule | PMID
Aminopyrimidine aminohydrolase | H2O + Thiamin -> 4-Amino-5-hydroxymethyl-2-methylpyrimidine + 4-Methyl-5-(2-hydroxyethyl)-thiazole + H+ | cytosol | - | - | -
GTP cyclohydrolase II | GTP + 3 H2O -> 2 5 Diamino 6 hydroxy 4 5 phosphoribosylamino pyrimidine + Formate + 2 H+ + Diphosphate | cytosol | - | k141_11_53 | -
ATP:GTP 3'-diphosphotransferase | ATP + GTP -> AMP + Guanosine 3'-diphosphate 5'-triphosphate + H+ | cytosol | 2.7.6.5 | k141_164_11 | -
6-hydroxymethyl-dihydropterin pyrophosphokinase | 6-hydroxymethyl dihydropterin + ATP -> 6-hydroxymethyl-dihydropterin pyrophosphate + AMP + H+ | cytosol | - | k141_107_10 | -
Nucleotide phosphatase | Nicotinate D-ribonucleoside + Phosphate <-> Nicotinate + Alpha-D-Ribose 1-phosphate + H+ | cytosol | - | k141_130_21 | -
Purine-nucleoside phosphorylase | Phosphate + N Ribosylnicotinamide <-> Nicotinamide + Alpha-D-Ribose 1-phosphate + H+ | cytosol | - | k141_130_21 | -
Pantothenate synthase | Beta-Alanine + ATP + (R)-Pantoate -> AMP + (R)-Pantothenate + Diphosphate + H+ | cytosol | - | k141_180_15 | -
Pantothenate kinase | ATP + (R)-Pantothenate -> D-4'-Phosphopantothenate + ADP + H+ | cytosol | - | k141_163_1 | -
Phosphopantothenate-cysteine ligase | D-4'-Phosphopantothenate + CTP + L-Cysteine -> N-((R)-4-Phosphopantothenoyl)-L-cysteine + CMP + Diphosphate + H+ | cytosol | - | k141_180_6 | -
Pyridoxal kinase | ATP + Pyridoxal -> ADP + Pyridoxal 5'-phosphate + H+ | cytosol | - | k141_128_36 | -
Riboflavin kinase | ATP + Riboflavin C17H20N4O6 -> ADP + FMN C17H19N4O9P + H+ | cytosol | - | k141_148_52 | -
FMN adenylyltransferase | ATP + FMN C17H19N4O9P + H+ -> FAD + Diphosphate | cytosol | - | k141_148_52 | -
Riboflavin synthase | 4-(1-D-Ribitylamino)-5-aminouracil + 3,4-dihydroxy-2-butanone 4-phosphate -> 6,7-Dimethyl-8-(1-D-ribityl)lumazine + 2 H2O + Phosphate | cytosol | - | k141_84_9 | -
Staphyloferrin A Mediated Iron Acquisition | Fe2+ + Staphyloferrin A <-> Iron bound extracellular staphyloferrin A | extracellular space | - | k141_130_86 | -
Staphyloferrin B Mediated Iron Acquisition | Fe2+ + Staphyloferrin B <-> Iron bound extracellular staphyloferrin B | extracellular space | - | k141_130_86 | -
Superoxide dismutase | 2 Superoxide anion + 2 H+ -> Hydrogen peroxide + O2 | cytosol | - | k141_20_3 | -
Hydrogen peroxide reductase (thioredoxin) | Hydrogen peroxide + Reduced thioredoxin -> 2 H2O + Oxidized thioredoxin | cytosol | 1.11.1.15, 1.11.1.16 | k141_136_11 or k141_13_25 or k141_143_9 or k141_160_138 or (k141_136_11 and k141_13_25) or (k141_136_11 and k141_143_9) or (k141_13_25 and k141_143_9) or (k141_13_25 and k141_160_150) or (k141_143_9 and k141_160_137) or (k141_143_9 and k141_160_138) or (k141_152_14 and k141_160_150) or (k141_160_138 and k141_160_150) or (k141_13_25 and k141_143_8 and k141_143_9) or (k141_143_8 and k141_143_9 and k141_152_14) | -
Thiazole phosphate synthesis | ATP + L-Cysteine + 1-deoxy-D-xylulose 5-phosphate + L-Tyrosine -> 4-Hydroxy-benzyl alcohol + 4-Methyl-5-(2-phosphoethyl)-thiazole + L-Alanine + AMP + CO2 + H2O + Diphosphate + H+ | cytosol | - | k141_180_113 | -
Glycine-cleavage complex | GcvH N6-(lipoyl)lysine + Glycine + H+ -> CO2 + S-Aminomethyldihydrolipoylprotein (gcvH) | cytosol | - | k141_153_166 and k141_182_14 | -
Glycine cleavage complex | S-Aminomethyldihydrolipoylprotein (gcvH) + 5,6,7,8-Tetrahydrofolate -> Dihydrolipolprotein (gcvH) + 5,10-Methylenetetrahydrofolate + Ammonium | cytosol | - | k141_163_9 and k141_182_14 | -
Glycine-cleavage complex | Dihydrolipolprotein (gcvH) + NAD+ <-> GcvH N6-(lipoyl)lysine + H+ + NADH | cytosol | - | k141_182_14 | -
GcvH-L complex ADP ribosylation | N-Lipoyl gcvh-L protein + NAD+ -> N-Lipoyl ADP-ribose gcvh-L protein + Nicotinamide | cytosol | - | - | -
GcvH-L complex reverse ADP ribosylation | N-Lipoyl ADP-ribose gcvh-L protein + H2O -> ADPribose + N-Lipoyl gcvh-L protein + H+ | cytosol | - | k141_80_35 | -

Subsystem: Cofactor and Prosthetic Group Metabolism